# Homologous recombination - Staphylococcus aureus subsp. aureus 11819-97 (CA-MRSA)
KEGG pathway suz03440
Organism: Staphylococcus aureus subsp. aureus 11819-97 (CA-MRSA) (Prokaryotes > Bacteria > Bacilli > Staphylococcus)
Projected from a reference pathway through KEGG orthologs, so not all of it need apply to this organism.
Class: Genetic Information Processing > Replication and repair

Genes
  recJ (MS7_1651): single-stranded-DNA-specific exonuclease RecJ [K07462; EC 3.1.-.-]
  MS7_0356: single-stranded DNA-binding protein ssb [K03111]
  MS7_0596: single-stranded DNA-binding protein ssb [K03111]
  MS7_2017: single-stranded DNA-binding protein ssb [K03111]
  MS7_2113: single-stranded DNA-binding family protein [K03111]
  recF (MS7_0004): DNA replication and repair RecF family protein [K03629]
  recO (MS7_1583): DNA repair protein RecO [K03584]
  recR (MS7_0454): recombination protein RecR [K06187]
  recA (MS7_1243): protein RecA [K03553]
  polA (MS7_1697): DNA polymerase I [K02335; EC 2.7.7.7]
  ruvA (MS7_1657): holliday junction DNA helicase RuvA [K03550]
  ruvB (MS7_1656): holliday junction DNA helicase RuvB [K03551; EC 5.6.2.4]
  recG (MS7_1185): ATP-dependent DNA helicase RecG [K03655; EC 5.6.2.4]
  MS7_1635: viral (Super1) RNA helicase family protein [K03581; EC 3.1.11.5]
  dnaE (MS7_1709): DNA polymerase III subunit alpha [K02337; EC 2.7.7.7]
  polC (MS7_1222): DNA polymerase III, alpha subunit, Gram-positive type [K03763; EC 2.7.7.7]
  dnaN (MS7_0002): DNA polymerase III, beta subunit [K02338; EC 2.7.7.7]
  dnaX (MS7_0452): DNA polymerase III, subunit gamma and tau [K02343; EC 2.7.7.7]
  holA (MS7_1604): DNA polymerase III, delta subunit [K02340; EC 2.7.7.7]
  MS7_0461: DNA polymerase III subunits gamma and tau domain III family protein [K02341; EC 2.7.7.7]
  MS7_1929: exonuclease family protein [K02342; EC 2.7.7.7]
  priA (MS7_1170): primosomal protein N [K04066; EC 5.6.2.4]
